Transport in an organism or community that the file does not name
Subsystem of ModelinRefCondition_g3p (SystemsBioinformatics/cbmpy), a genome-scale metabolic model of an organism or community that the file does not name. It holds 35 reactions.
The model file names no subsystems; reactions are grouped by the subsystem or pathway that their identifiers have in BiGG, VMH, KEGG or MetaCyc, so a group may be only a fragment of its pathway.

1. ETOHtpp
   Ethanol [periplasm] ⇌ Ethanol [cytosol]

2. D-fructose transport in via proton symport (periplasm) (FRUt3)
   H+ [periplasm] + D-Fructose [periplasm] → H+ [cytosol] + D-Fructose [cytosol]

3. sucrose ABC transporter (periplasm) (SUCRabcpp_syn)
   ATP [cytosol] + H2O [cytosol] + Sucrose [periplasm] → ADP [cytosol] + H+ [cytosol] + Phosphate [cytosol] + Sucrose [cytosol]

4. pyruvate transport via diffusion (periplasm to cytosol) (PYRtpp)
   H+ [periplasm] + Pyruvate [periplasm] ⇌ H+ [cytosol] + Pyruvate [cytosol]

5. spermidine transport in via proton symport (SPMDt2pp)
   H+ [periplasm] + Spermidine [periplasm] → H+ [cytosol] + Spermidine [cytosol]

6. alpha-ketoglutarate transport via diffusion (periplasm to cytosol) (AKGtpp)
   H+ [periplasm] + 2-Oxoglutarate [periplasm] ⇌ H+ [cytosol] + 2-Oxoglutarate [cytosol]

7. Cobalt (Co+2) ABC transporter (periplasm) (COBALT2abcpp_syn)
   ATP [cytosol] + H2O [cytosol] + Co2+ [periplasm] → ADP [cytosol] + H+ [cytosol] + Phosphate [cytosol] + Co2+ [cytosol]

8. ARGDH
   H2O [cytosol] + L-Arginine [cytosol] + FAD [cytosol] → Ammonium [cytosol] + 5-Guanidino-2-oxopentanoate [cytosol] + FADH2 [extracellular space]

9. Photon transport ext (PHOtex)
   Photon [extracellular space] ⇌ Photon [periplasm]

10. Photon transport pp (PHOtpp)
   Photon [periplasm] ⇌ Photon [cytosol]

11. Copper (Cu+2) ABC transporter (periplasm) (CU2abcpp_syn)
   ATP [cytosol] + H2O [cytosol] + Cu2+ [periplasm] → ADP [cytosol] + H+ [cytosol] + Phosphate [cytosol] + Cu2+ [cytosol]

12. Copper (Cu+2) ABC transporter (periplasm) (CU2abcu_syn), EC 3.6.3, 3.6.3.4
   ATP [cytosol] + H2O [cytosol] + Cu2+ [cytosol] → ADP [cytosol] + H+ [cytosol] + Phosphate [cytosol] + Cu2+ [thylakoid lumen]

13. Active co2 transporter facilitator (tilacoide) (NDH1_3u)
   3 H+ [cytosol] + H2O [cytosol] + NADPH [cytosol] + Plastoquinone [thylakoid lumen] + CO2 [periplasm] → NADP+ [cytosol] + Bicarbonate [cytosol] + 3 H+ [thylakoid lumen] + Plastoquinol [thylakoid lumen]

14. succinate transport via diffusion (periplasm to cytosol) (SUCCtpp)
   H+ [periplasm] + Succinate [periplasm] ⇌ H+ [cytosol] + Succinate [cytosol]

15. SUCD2pp
   Plastoquinone [periplasm] + FADH2 [extracellular space] → Plastoquinol [periplasm] + FAD [cytosol]

16. glycine transport via ABC system (GLYabcpp)
   ATP [cytosol] + H2O [cytosol] + Glycine [periplasm] → ADP [cytosol] + H+ [cytosol] + Phosphate [cytosol] + Glycine [cytosol]

17. Glucosylglycerol transport via diffusion (extracellular to periplasm) (GLCGLYCtex)
   2-(beta-D-Glucosyl)-sn-glycerol [extracellular space] ⇌ 2-(beta-D-Glucosyl)-sn-glycerol [periplasm]

18. Glucosylglycerol ABC transporter (periplasm) (GLCGLYCabcpp_syn)
   ATP [cytosol] + H2O [cytosol] + 2-(beta-D-Glucosyl)-sn-glycerol [periplasm] → ADP [cytosol] + H+ [cytosol] + Phosphate [cytosol] + 2-(beta-D-Glucosyl)-sn-glycerol [cytosol]

19. pyruvate transport via diffusion (periplasm to cytosol) (CITtpp)
   H+ [periplasm] + Citrate [periplasm] ⇌ H+ [cytosol] + Citrate [cytosol]

20. SUCD2u
   Plastoquinone [thylakoid lumen] + FADH2 [extracellular space] → Plastoquinol [thylakoid lumen] + FAD [cytosol]

21. Ni (Ni+2) transport via diffusion (extracellular to periplasm) (Ni2tex)
   nickel [extracellular space] ⇌ nickel [periplasm]

22. Nickle (Ni+2) ABC transporter (periplasm) (NI2abcpp_syn)
   ATP [cytosol] + H2O [cytosol] + nickel [periplasm] → ADP [cytosol] + H+ [cytosol] + Phosphate [cytosol] + nickel [cytosol]

23. L-serine transport via ABC system (periplasm) (SERabcpp)
   ATP [cytosol] + H2O [cytosol] + L-Serine [periplasm] → ADP [cytosol] + H+ [cytosol] + Phosphate [cytosol] + L-Serine [cytosol]

24. NDH2_pp
   H+ [cytosol] + NADH [cytosol] + Plastoquinone [periplasm] → NAD+ [cytosol] + Plastoquinol [periplasm]

25. Malate transport via diffusion (periplasm to cytosol) (MALtpp)
   H+ [periplasm] + L-Malate [periplasm] ⇌ H+ [cytosol] + L-Malate [cytosol]

26. Potasium transport via diffusion (extracellular to periplasm) (Kex)
   potassium [extracellular space] ⇌ potassium [periplasm]

27. Potasium ireversible transport (periplasm) (Ktpp)
   H+ [periplasm] + potassium [periplasm] → H+ [cytosol] + potassium [cytosol]

28. TRAP system glutamate simport (periplasm) (GLUttrappp)
   H+ [periplasm] + L-Glutamate [periplasm] → H+ [cytosol] + L-Glutamate [cytosol]

29. fumarate transport via diffusion (periplasm to cytosol) (FUMtpp)
   H+ [periplasm] + Fumarate [periplasm] ⇌ H+ [cytosol] + Fumarate [cytosol]

30. Active co2 transporter facilitator (periplasm) (NDH1_4pp)
   3 H+ [cytosol] + H2O [cytosol] + NADPH [cytosol] + Plastoquinone [periplasm] + CO2 [periplasm] → NADP+ [cytosol] + Bicarbonate [cytosol] + 3 H+ [periplasm] + Plastoquinol [periplasm]

31. O2 transport (diffusion), pp (O2tc)
   O2 [periplasm] ⇌ O2 [cytosol]

32. BiomassPept
   Peptidoglycan subunit of Synechocystis sp. PCC8603 [periplasm] + 0.83 ATP [cytosol] + 0.83 H2O [cytosol] → 0.83 ADP [cytosol] + 0.83 Phosphate [cytosol] + 0.83 H+ [cytosol] + Biomass Peptidoglycan [periplasm]

33. 23DBtex
   butane-2,3-diol [extracellular space] ⇌ butane-2,3-diol [periplasm]

34. 23DBtpp
   butane-2,3-diol [periplasm] ⇌ butane-2,3-diol [cytosol]

35. iron (III) transport via ABC system (FE3abc), EC 3.6.3.30
   ATP [cytosol] + H2O [cytosol] + Fe3+ [periplasm] → ADP [cytosol] + H+ [cytosol] + Phosphate [cytosol] + Fe3+ [cytosol]